# Metabolic pathways - Methyloprofundus sp. INp10_methR40d (part 1 of 6)
KEGG pathway mein01100
Organism: Methyloprofundus sp. INp10_methR40d (Prokaryotes > Bacteria > other Gammaproteobacteria > Methyloprofundus)
Derived from the reference map by orthology, which does not show that the pathway is active here.
Class: Pathway map

Fatty acid biosynthesis, elongation (module M00083, complete in this genome)
1) Acetyl-[acyl-carrier protein] + Malonyl-[acyl-carrier protein] <=> Acetoacetyl-[acp]. Acetyl-[acyl-carrier protein] + Malonyl-[acyl-carrier protein] <=> Acetoacetyl-[acp] + CO2 + Acyl-carrier protein (R04355, EC 2.3.1.179, 2.3.1.41). Catalysed by 3-oxoacyl-[acyl-carrier-protein] synthase I: methR_P1620, methR_P2553, methR_P3559; 3-oxoacyl-[acyl-carrier-protein] synthase II: methR_P2506.
2) Acetoacetyl-[acp] <=> (3R)-3-Hydroxybutanoyl-[acyl-carrier protein]. (3R)-3-Hydroxybutanoyl-[acyl-carrier protein] + NADP+ <=> Acetoacetyl-[acp] + NADPH + H+ (R04533, EC 1.1.1.100). Catalysed by 3-oxoacyl-[acyl-carrier protein] reductase: methR_P1604, methR_P2508.
3) (3R)-3-Hydroxybutanoyl-[acyl-carrier protein] <=> But-2-enoyl-[acyl-carrier protein]. (3R)-3-Hydroxybutanoyl-[acyl-carrier protein] <=> But-2-enoyl-[acyl-carrier protein] + H2O (R04428, EC 4.2.1.59). Catalysed by 3-hydroxyacyl-[acyl-carrier protein] dehydratase / trans-2-decenoyl-[acyl-carrier protein] isomerase: methR_P2554; 3-hydroxyacyl-[acyl-carrier-protein] dehydratase: methR_P2544.
4) But-2-enoyl-[acyl-carrier protein] <=> Butyryl-[acp]. Butyryl-[acp] + NAD+ <=> But-2-enoyl-[acyl-carrier protein] + NADH + H+ (R04429, EC 1.3.1.9). Catalysed by enoyl-[acyl-carrier protein] reductase I: methR_P0824. Alternatively: Butyryl-[acp] + NADP+ <=> But-2-enoyl-[acyl-carrier protein] + NADPH + H+ (R04430, EC 1.3.1.10). Catalysed by enoyl-[acyl-carrier protein] reductase I: methR_P0824.
5) Butyryl-[acp] + Malonyl-[acyl-carrier protein] <=> 3-Oxohexanoyl-[acp]. Butyryl-[acp] + Malonyl-[acyl-carrier protein] <=> 3-Oxohexanoyl-[acp] + CO2 + Acyl-carrier protein (R04952, EC 2.3.1.179, 2.3.1.41). Catalysed by 3-oxoacyl-[acyl-carrier-protein] synthase I: methR_P1620, methR_P2553, methR_P3559; 3-oxoacyl-[acyl-carrier-protein] synthase II: methR_P2506.
6) 3-Oxohexanoyl-[acp] <=> (3R)-3-Hydroxyhexanoyl-[acyl-carrier protein]. (3R)-3-Hydroxyhexanoyl-[acyl-carrier protein] + NADP+ <=> 3-Oxohexanoyl-[acp] + NADPH + H+ (R04953, EC 1.1.1.100). Catalysed by 3-oxoacyl-[acyl-carrier protein] reductase: methR_P1604, methR_P2508.
7) (3R)-3-Hydroxyhexanoyl-[acyl-carrier protein] <=> trans-Hex-2-enoyl-[acp]. (3R)-3-Hydroxyhexanoyl-[acyl-carrier protein] <=> trans-Hex-2-enoyl-[acp] + H2O (R04954, EC 4.2.1.59). Catalysed by 3-hydroxyacyl-[acyl-carrier protein] dehydratase / trans-2-decenoyl-[acyl-carrier protein] isomerase: methR_P2554; 3-hydroxyacyl-[acyl-carrier-protein] dehydratase: methR_P2544.
8) trans-Hex-2-enoyl-[acp] <=> Hexanoyl-[acp]. Hexanoyl-[acp] + NAD+ <=> trans-Hex-2-enoyl-[acp] + NADH + H+ (R04955, EC 1.3.1.9). Catalysed by enoyl-[acyl-carrier protein] reductase I: methR_P0824. Alternatively: Hexanoyl-[acp] + NADP+ <=> trans-Hex-2-enoyl-[acp] + NADPH + H+ (R04956, EC 1.3.1.10). Catalysed by enoyl-[acyl-carrier protein] reductase I: methR_P0824.
9) Hexanoyl-[acp] + Malonyl-[acyl-carrier protein] <=> 3-Oxooctanoyl-[acp]. Hexanoyl-[acp] + Malonyl-[acyl-carrier protein] <=> 3-Oxooctanoyl-[acp] + CO2 + Acyl-carrier protein (R04957, EC 2.3.1.179, 2.3.1.41). Catalysed by 3-oxoacyl-[acyl-carrier-protein] synthase I: methR_P1620, methR_P2553, methR_P3559; 3-oxoacyl-[acyl-carrier-protein] synthase II: methR_P2506.
10) 3-Oxooctanoyl-[acp] <=> (3R)-3-Hydroxyoctanoyl-[acyl-carrier protein]. (3R)-3-Hydroxyoctanoyl-[acyl-carrier protein] + NADP+ <=> 3-Oxooctanoyl-[acp] + NADPH + H+ (R04536, EC 1.1.1.100). Catalysed by 3-oxoacyl-[acyl-carrier protein] reductase: methR_P1604, methR_P2508.
11) (3R)-3-Hydroxyoctanoyl-[acyl-carrier protein] <=> trans-Oct-2-enoyl-[acp]. (3R)-3-Hydroxyoctanoyl-[acyl-carrier protein] <=> trans-Oct-2-enoyl-[acp] + H2O (R04537, EC 4.2.1.59). Catalysed by 3-hydroxyacyl-[acyl-carrier protein] dehydratase / trans-2-decenoyl-[acyl-carrier protein] isomerase: methR_P2554; 3-hydroxyacyl-[acyl-carrier-protein] dehydratase: methR_P2544.
12) trans-Oct-2-enoyl-[acp] <=> Octanoyl-[acp]. Octanoyl-[acp] + NAD+ <=> trans-Oct-2-enoyl-[acp] + NADH + H+ (R04958, EC 1.3.1.9). Catalysed by enoyl-[acyl-carrier protein] reductase I: methR_P0824. Alternatively: Octanoyl-[acp] + NADP+ <=> trans-Oct-2-enoyl-[acp] + NADPH + H+ (R04959, EC 1.3.1.10). Catalysed by enoyl-[acyl-carrier protein] reductase I: methR_P0824.
13) Octanoyl-[acp] + Malonyl-[acyl-carrier protein] <=> 3-Oxodecanoyl-[acp]. Octanoyl-[acp] + Malonyl-[acyl-carrier protein] <=> 3-Oxodecanoyl-[acp] + CO2 + Acyl-carrier protein (R04960, EC 2.3.1.179, 2.3.1.41). Catalysed by 3-oxoacyl-[acyl-carrier-protein] synthase I: methR_P1620, methR_P2553, methR_P3559; 3-oxoacyl-[acyl-carrier-protein] synthase II: methR_P2506.
14) 3-Oxodecanoyl-[acp] <=> (3R)-3-Hydroxydecanoyl-[acyl-carrier protein]. (3R)-3-Hydroxydecanoyl-[acyl-carrier protein] + NADP+ <=> 3-Oxodecanoyl-[acp] + NADPH (R04534, EC 1.1.1.100). Catalysed by 3-oxoacyl-[acyl-carrier protein] reductase: methR_P1604, methR_P2508.
15) (3R)-3-Hydroxydecanoyl-[acyl-carrier protein] <=> trans-Dec-2-enoyl-[acp]. (3R)-3-Hydroxydecanoyl-[acyl-carrier protein] <=> trans-Dec-2-enoyl-[acp] + H2O (R04535, EC 4.2.1.59). Catalysed by 3-hydroxyacyl-[acyl-carrier protein] dehydratase / trans-2-decenoyl-[acyl-carrier protein] isomerase: methR_P2554; 3-hydroxyacyl-[acyl-carrier-protein] dehydratase: methR_P2544.
16) trans-Dec-2-enoyl-[acp] <=> Decanoyl-[acp]. Decanoyl-[acp] + NAD+ <=> trans-Dec-2-enoyl-[acp] + NADH + H+ (R04961, EC 1.3.1.9). Catalysed by enoyl-[acyl-carrier protein] reductase I: methR_P0824. Alternatively: Decanoyl-[acp] + NADP+ <=> trans-Dec-2-enoyl-[acp] + NADPH + H+ (R04962, EC 1.3.1.10). Catalysed by enoyl-[acyl-carrier protein] reductase I: methR_P0824.
17) Decanoyl-[acp] + Malonyl-[acyl-carrier protein] <=> 3-Oxododecanoyl-[acp]. Decanoyl-[acp] + Malonyl-[acyl-carrier protein] <=> 3-Oxododecanoyl-[acp] + CO2 + Acyl-carrier protein (R04963, EC 2.3.1.179, 2.3.1.41). Catalysed by 3-oxoacyl-[acyl-carrier-protein] synthase I: methR_P1620, methR_P2553, methR_P3559; 3-oxoacyl-[acyl-carrier-protein] synthase II: methR_P2506.
18) 3-Oxododecanoyl-[acp] <=> (3R)-3-Hydroxydodecanoyl-[acyl-carrier protein]. (3R)-3-Hydroxydodecanoyl-[acyl-carrier protein] + NADP+ <=> 3-Oxododecanoyl-[acp] + NADPH + H+ (R04964, EC 1.1.1.100). Catalysed by 3-oxoacyl-[acyl-carrier protein] reductase: methR_P1604, methR_P2508.
19) (3R)-3-Hydroxydodecanoyl-[acyl-carrier protein] <=> trans-Dodec-2-enoyl-[acp]. (3R)-3-Hydroxydodecanoyl-[acyl-carrier protein] <=> trans-Dodec-2-enoyl-[acp] + H2O (R04965, EC 4.2.1.59). Catalysed by 3-hydroxyacyl-[acyl-carrier protein] dehydratase / trans-2-decenoyl-[acyl-carrier protein] isomerase: methR_P2554; 3-hydroxyacyl-[acyl-carrier-protein] dehydratase: methR_P2544.
20) trans-Dodec-2-enoyl-[acp] <=> Dodecanoyl-[acyl-carrier protein]. Dodecanoyl-[acyl-carrier protein] + NAD+ <=> trans-Dodec-2-enoyl-[acp] + NADH + H+ (R04724, EC 1.3.1.9). Catalysed by enoyl-[acyl-carrier protein] reductase I: methR_P0824. Alternatively: Dodecanoyl-[acyl-carrier protein] + NADP+ <=> trans-Dodec-2-enoyl-[acp] + NADPH + H+ (R04725, EC 1.3.1.10). Catalysed by enoyl-[acyl-carrier protein] reductase I: methR_P0824.
21) Dodecanoyl-[acyl-carrier protein] + Malonyl-[acyl-carrier protein] <=> 3-Oxotetradecanoyl-[acp]. Dodecanoyl-[acyl-carrier protein] + Malonyl-[acyl-carrier protein] <=> 3-Oxotetradecanoyl-[acp] + CO2 + Acyl-carrier protein (R04726, EC 2.3.1.179, 2.3.1.41). Catalysed by 3-oxoacyl-[acyl-carrier-protein] synthase I: methR_P1620, methR_P2553, methR_P3559; 3-oxoacyl-[acyl-carrier-protein] synthase II: methR_P2506.
22) 3-Oxotetradecanoyl-[acp] <=> (3R)-3-Hydroxytetradecanoyl-[acyl-carrier protein]. (3R)-3-Hydroxytetradecanoyl-[acyl-carrier protein] + NADP+ <=> 3-Oxotetradecanoyl-[acp] + NADPH + H+ (R04566, EC 1.1.1.100). Catalysed by 3-oxoacyl-[acyl-carrier protein] reductase: methR_P1604, methR_P2508.
23) (3R)-3-Hydroxytetradecanoyl-[acyl-carrier protein] <=> trans-Tetradec-2-enoyl-[acp]. (3R)-3-Hydroxytetradecanoyl-[acyl-carrier protein] <=> trans-Tetradec-2-enoyl-[acp] + H2O (R04568, EC 4.2.1.59). Catalysed by 3-hydroxyacyl-[acyl-carrier protein] dehydratase / trans-2-decenoyl-[acyl-carrier protein] isomerase: methR_P2554; 3-hydroxyacyl-[acyl-carrier-protein] dehydratase: methR_P2544.
24) trans-Tetradec-2-enoyl-[acp] <=> Tetradecanoyl-[acp]. Tetradecanoyl-[acp] + NAD+ <=> trans-Tetradec-2-enoyl-[acp] + NADH + H+ (R04966, EC 1.3.1.9). Catalysed by enoyl-[acyl-carrier protein] reductase I: methR_P0824. Alternatively: Tetradecanoyl-[acp] + NADP+ <=> trans-Tetradec-2-enoyl-[acp] + NADPH + H+ (R04967, EC 1.3.1.10). Catalysed by enoyl-[acyl-carrier protein] reductase I: methR_P0824.
25) Tetradecanoyl-[acp] + Malonyl-[acyl-carrier protein] <=> 3-Oxohexadecanoyl-[acp]. Tetradecanoyl-[acp] + Malonyl-[acyl-carrier protein] <=> 3-Oxohexadecanoyl-[acp] + CO2 + Acyl-carrier protein (R04968, EC 2.3.1.179, 2.3.1.41). Catalysed by 3-oxoacyl-[acyl-carrier-protein] synthase I: methR_P1620, methR_P2553, methR_P3559; 3-oxoacyl-[acyl-carrier-protein] synthase II: methR_P2506.
26) 3-Oxohexadecanoyl-[acp] <=> (3R)-3-Hydroxypalmitoyl-[acyl-carrier protein]. (3R)-3-Hydroxypalmitoyl-[acyl-carrier protein] + NADP+ <=> 3-Oxohexadecanoyl-[acp] + NADPH + H+ (R04543, EC 1.1.1.100). Catalysed by 3-oxoacyl-[acyl-carrier protein] reductase: methR_P1604, methR_P2508.
27) (3R)-3-Hydroxypalmitoyl-[acyl-carrier protein] <=> trans-Hexadec-2-enoyl-[acp]. (3R)-3-Hydroxypalmitoyl-[acyl-carrier protein] <=> trans-Hexadec-2-enoyl-[acp] + H2O (R04544, EC 4.2.1.59). Catalysed by 3-hydroxyacyl-[acyl-carrier protein] dehydratase / trans-2-decenoyl-[acyl-carrier protein] isomerase: methR_P2554; 3-hydroxyacyl-[acyl-carrier-protein] dehydratase: methR_P2544.
28) trans-Hexadec-2-enoyl-[acp] <=> Hexadecanoyl-[acp]. Hexadecanoyl-[acp] + NAD+ <=> trans-Hexadec-2-enoyl-[acp] + NADH + H+ (R04969, EC 1.3.1.9). Catalysed by enoyl-[acyl-carrier protein] reductase I: methR_P0824. Alternatively: Hexadecanoyl-[acp] + NADP+ <=> trans-Hexadec-2-enoyl-[acp] + NADPH + H+ (R04970, EC 1.3.1.10). Catalysed by enoyl-[acyl-carrier protein] reductase I: methR_P0824.

Citrate cycle (TCA cycle, Krebs cycle) (module M00009, complete in this genome)
1) Acetyl-CoA + Oxaloacetate <=> Citrate. Citrate + CoA <=> Acetyl-CoA + H2O + Oxaloacetate (R00351, EC 2.3.3.1). Catalysed by citrate synthase: methR_P0098.
2) Citrate <=> Isocitrate. Citrate <=> cis-Aconitate + H2O (R01325, EC 4.2.1.3). Catalysed by aconitate hydratase 2 / 2-methylisocitrate dehydratase: methR_P1412. Then: Isocitrate <=> cis-Aconitate + H2O (R01900, EC 4.2.1.3). Catalysed by aconitate hydratase 2 / 2-methylisocitrate dehydratase: methR_P1412. Alternatively: Citrate <=> Isocitrate (R01324, EC 4.2.1.3). Catalysed by aconitate hydratase 2 / 2-methylisocitrate dehydratase: methR_P1412.
3) Isocitrate <=> 2-Oxoglutarate. Isocitrate + NADP+ <=> Oxalosuccinate + NADPH + H+ (R01899, EC 1.1.1.42). Catalysed by isocitrate dehydrogenase: methR_P0792. Then: Oxalosuccinate <=> 2-Oxoglutarate + CO2 (R00268, EC 1.1.1.42). Catalysed by isocitrate dehydrogenase: methR_P0792. Alternatively: Isocitrate + NADP+ <=> 2-Oxoglutarate + CO2 + NADPH + H+ (R00267, EC 1.1.1.42). Catalysed by isocitrate dehydrogenase: methR_P0792. Alternatively: Isocitrate + NAD+ <=> 2-Oxoglutarate + CO2 + NADH + H+ (R00709, EC 1.1.1.41). Catalysed by isocitrate dehydrogenase (NAD+): methR_P2533.
4) 2-Oxoglutarate + Enzyme N6-(lipoyl)lysine => [Dihydrolipoyllysine-residue succinyltransferase] S-succinyldihydrolipoyllysine. 2-Oxoglutarate + Thiamin diphosphate <=> 3-Carboxy-1-hydroxypropyl-ThPP + CO2 (R00621, EC 1.2.4.2). Catalysed by 2-oxoglutarate dehydrogenase E1 component: methR_P1058. Then: 3-Carboxy-1-hydroxypropyl-ThPP + Enzyme N6-(lipoyl)lysine <=> [Dihydrolipoyllysine-residue succinyltransferase] S-succinyldihydrolipoyllysine + Thiamin diphosphate (R03316, EC 1.2.4.2). Catalysed by 2-oxoglutarate dehydrogenase E1 component: methR_P1058. Alternatively: 2-Oxoglutarate + Enzyme N6-(lipoyl)lysine <=> [Dihydrolipoyllysine-residue succinyltransferase] S-succinyldihydrolipoyllysine + CO2 (R01700, EC 1.2.4.2). Catalysed by 2-oxoglutarate dehydrogenase E1 component: methR_P1058.
5) [Dihydrolipoyllysine-residue succinyltransferase] S-succinyldihydrolipoyllysine => Succinyl-CoA + Enzyme N6-(dihydrolipoyl)lysine. Succinyl-CoA + Enzyme N6-(dihydrolipoyl)lysine <=> CoA + [Dihydrolipoyllysine-residue succinyltransferase] S-succinyldihydrolipoyllysine (R02570, EC 2.3.1.61). Catalysed by 2-oxoglutarate dehydrogenase E2 component (dihydrolipoamide succinyltransferase): methR_P1057.
6) Enzyme N6-(dihydrolipoyl)lysine <=> Enzyme N6-(lipoyl)lysine. Enzyme N6-(dihydrolipoyl)lysine + NAD+ <=> Enzyme N6-(lipoyl)lysine + NADH + H+ (R07618, EC 1.8.1.4). Catalysed by dihydrolipoyl dehydrogenase: methR_P1056, methR_P2901.
7) Succinyl-CoA <=> Succinate. ATP + Succinate + CoA <=> ADP + Orthophosphate + Succinyl-CoA (R00405, EC 6.2.1.5). Catalysed by succinyl-CoA synthetase alpha subunit: methR_P3800; succinyl-CoA synthetase beta subunit: methR_P3799.
8) Succinate <=> Fumarate. Quinone + Succinate <=> Hydroquinone + Fumarate (R02164, EC 1.3.5.1). Catalysed by succinate dehydrogenase flavoprotein subunit: methR_P0808; succinate dehydrogenase iron-sulfur subunit: methR_P0809; succinate dehydrogenase cytochrome b subunit: methR_P0806; succinate dehydrogenase membrane anchor subunit: methR_P0807.
9) Fumarate <=> (S)-Malate. (S)-Malate <=> Fumarate + H2O (R01082, EC 4.2.1.2). Catalysed by fumarate hydratase, class II: methR_P3723.
10) (S)-Malate <=> Oxaloacetate. (S)-Malate + NAD+ <=> Oxaloacetate + NADH + H+ (R00342, EC 1.1.1.37). Catalysed by malate dehydrogenase: methR_P0718.

Pentose phosphate pathway (Pentose phosphate cycle) (module M00004, complete in this genome)
1) beta-D-Glucose 6-phosphate <=> D-Glucono-1,5-lactone 6-phosphate. beta-D-Glucose 6-phosphate + NADP+ <=> D-Glucono-1,5-lactone 6-phosphate + NADPH + H+ (R02736, EC 1.1.1.363, 1.1.1.49). Catalysed by glucose-6-phosphate 1-dehydrogenase: methR_P0944, methR_P2906, methR_P3394. Alternatively: beta-D-Glucose 6-phosphate + NAD+ <=> D-Glucono-1,5-lactone 6-phosphate + NADH + H+ (R10907, EC 1.1.1.363). Catalysed by glucose-6-phosphate 1-dehydrogenase: methR_P0944, methR_P2906, methR_P3394.
2) D-Glucono-1,5-lactone 6-phosphate <=> 6-Phospho-D-gluconate. D-Glucono-1,5-lactone 6-phosphate + H2O <=> 6-Phospho-D-gluconate (R02035, EC 3.1.1.31). Catalysed by 6-phosphogluconolactonase: methR_P3393.
3) 6-Phospho-D-gluconate <=> D-Ribulose 5-phosphate. 6-Phospho-D-gluconate + NADP+ <=> D-Ribulose 5-phosphate + CO2 + NADPH + H+ (R01528, EC 1.1.1.44). Catalysed by 6-phosphogluconate dehydrogenase: methR_P3396. Alternatively: 6-Phospho-D-gluconate + NAD+ <=> D-Ribulose 5-phosphate + CO2 + NADH + H+ (R10221, EC 1.1.1.343). Catalysed by 6-phosphogluconate dehydrogenase: methR_P3396.
4) D-Ribulose 5-phosphate <=> D-Xylulose 5-phosphate (R01529, EC 5.1.3.1). Catalysed by ribulose-phosphate 3-epimerase: methR_P3287.
5) From the product of step 3: D-Ribulose 5-phosphate <=> D-Ribose 5-phosphate. D-Ribose 5-phosphate <=> D-Ribulose 5-phosphate (R01056, EC 5.3.1.6). Catalysed by ribose 5-phosphate isomerase A: methR_P2447, methR_P3286.
6) D-Ribose 5-phosphate + D-Xylulose 5-phosphate <=> Sedoheptulose 7-phosphate + D-Glyceraldehyde 3-phosphate. Sedoheptulose 7-phosphate + D-Glyceraldehyde 3-phosphate <=> D-Ribose 5-phosphate + D-Xylulose 5-phosphate (R01641, EC 2.2.1.1). Catalysed by transketolase: methR_P2883.
7) Sedoheptulose 7-phosphate + D-Glyceraldehyde 3-phosphate <=> D-Erythrose 4-phosphate + D-Fructose 6-phosphate (R08575, EC 2.2.1.2). Catalysed by transaldolase: methR_P2879.
8) D-Erythrose 4-phosphate + D-Xylulose 5-phosphate <=> D-Fructose 6-phosphate + D-Glyceraldehyde 3-phosphate. D-Fructose 6-phosphate + D-Glyceraldehyde 3-phosphate <=> D-Erythrose 4-phosphate + D-Xylulose 5-phosphate (R01067, EC 2.2.1.1). Catalysed by transketolase: methR_P2883.
9) D-Fructose 6-phosphate <=> alpha-D-Glucose 6-phosphate. alpha-D-Glucose 6-phosphate <=> D-Fructose 6-phosphate (R13199, EC 5.3.1.9). Catalysed by glucose-6-phosphate isomerase: methR_P0228.
10) alpha-D-Glucose 6-phosphate <=> beta-D-Glucose 6-phosphate (R02739, EC 5.1.3.15, 5.3.1.9). Catalysed by glucose-6-phosphate 1-epimerase: methR_P3596; glucose-6-phosphate isomerase: methR_P0228.

Valine/isoleucine biosynthesis, pyruvate => valine / 2-oxobutanoate => isoleucine (module M00019, complete in this genome)
1) Pyruvate <=> (S)-2-Acetolactate. (S)-2-Acetolactate + CO2 <=> 2 Pyruvate (R00226, EC 2.2.1.6). Catalysed by acetolactate synthase I/II/III large subunit: methR_P0178; acetolactate synthase I/III small subunit: methR_P0177.
2) (S)-2-Acetolactate <=> 3-Hydroxy-3-methyl-2-oxobutanoic acid (R05071, EC 1.1.1.86). Catalysed by ketol-acid reductoisomerase: methR_P0176.
3) 3-Hydroxy-3-methyl-2-oxobutanoic acid => (R)-2,3-Dihydroxy-3-methylbutanoate. (R)-2,3-Dihydroxy-3-methylbutanoate + NADP+ <=> 3-Hydroxy-3-methyl-2-oxobutanoic acid + NADPH + H+ (R04440, EC 1.1.1.86). Catalysed by ketol-acid reductoisomerase: methR_P0176.
* Alternative to steps 2-3: (S)-2-Acetolactate => (R)-2,3-Dihydroxy-3-methylbutanoate. (R)-2,3-Dihydroxy-3-methylbutanoate + NADP+ <=> (S)-2-Acetolactate + NADPH + H+ (R04439, EC 1.1.1.86). Catalysed by ketol-acid reductoisomerase: methR_P0176.
4) (R)-2,3-Dihydroxy-3-methylbutanoate <=> 3-Methyl-2-oxobutanoic acid. (R)-2,3-Dihydroxy-3-methylbutanoate <=> 3-Methyl-2-oxobutanoic acid + H2O (R04441, EC 4.2.1.9). Catalysed by dihydroxy-acid dehydratase: methR_P1776.
5) 3-Methyl-2-oxobutanoic acid <=> L-Valine. L-Valine + 2-Oxoglutarate <=> 3-Methyl-2-oxobutanoic acid + L-Glutamate (R01214, EC 2.6.1.42). Catalysed by branched-chain amino acid aminotransferase: methR_P3744.
6) New starting compound: 2-Oxobutanoate <=> (S)-2-Aceto-2-hydroxybutanoate. Pyruvate + 2-Oxobutanoate <=> (S)-2-Aceto-2-hydroxybutanoate + CO2 (R08648, EC 2.2.1.6). Catalysed by acetolactate synthase I/II/III large subunit: methR_P0178; acetolactate synthase I/III small subunit: methR_P0177.
7) (S)-2-Aceto-2-hydroxybutanoate <=> (R)-3-Hydroxy-3-methyl-2-oxopentanoate (R05069, EC 1.1.1.86). Catalysed by ketol-acid reductoisomerase: methR_P0176.
8) (R)-3-Hydroxy-3-methyl-2-oxopentanoate => (R)-2,3-Dihydroxy-3-methylpentanoate. (R)-2,3-Dihydroxy-3-methylpentanoate + NADP+ <=> (R)-3-Hydroxy-3-methyl-2-oxopentanoate + NADPH + H+ (R05068, EC 1.1.1.86). Catalysed by ketol-acid reductoisomerase: methR_P0176.
9) (R)-2,3-Dihydroxy-3-methylpentanoate <=> (S)-3-Methyl-2-oxopentanoic acid. (R)-2,3-Dihydroxy-3-methylpentanoate <=> (S)-3-Methyl-2-oxopentanoic acid + H2O (R05070, EC 4.2.1.9). Catalysed by dihydroxy-acid dehydratase: methR_P1776.
10) (S)-3-Methyl-2-oxopentanoic acid <=> L-Isoleucine. L-Isoleucine + 2-Oxoglutarate <=> (S)-3-Methyl-2-oxopentanoic acid + L-Glutamate (R02199, EC 2.6.1.42). Catalysed by branched-chain amino acid aminotransferase: methR_P3744.

De novo purine biosynthesis, PRPP + glutamine => IMP (module M00048, complete in this genome)
1) 5-Phospho-alpha-D-ribose 1-diphosphate + L-Glutamine <=> 5-Phosphoribosylamine. 5-Phosphoribosylamine + Diphosphate + L-Glutamate <=> L-Glutamine + 5-Phospho-alpha-D-ribose 1-diphosphate + H2O (R01072, EC 2.4.2.14). Catalysed by amidophosphoribosyltransferase: methR_P1436.
2) 5-Phosphoribosylamine <=> 5'-Phosphoribosylglycinamide. ATP + 5-Phosphoribosylamine + Glycine <=> ADP + Orthophosphate + 5'-Phosphoribosylglycinamide (R04144, EC 6.3.4.13). Catalysed by phosphoribosylamine---glycine ligase: methR_P0150.
3) 5'-Phosphoribosylglycinamide <=> 5'-Phosphoribosyl-N-formylglycinamide. 10-Formyltetrahydrofolate + 5'-Phosphoribosylglycinamide <=> Tetrahydrofolate + 5'-Phosphoribosyl-N-formylglycinamide (R04325, EC 2.1.2.2). Catalysed by phosphoribosylglycinamide formyltransferase 1: methR_P0994.
4) 5'-Phosphoribosyl-N-formylglycinamide <=> 2-(Formamido)-N1-(5'-phosphoribosyl)acetamidine. ATP + 5'-Phosphoribosyl-N-formylglycinamide + L-Glutamine + H2O <=> ADP + Orthophosphate + 2-(Formamido)-N1-(5'-phosphoribosyl)acetamidine + L-Glutamate (R04463, EC 6.3.5.3). Catalysed by phosphoribosylformylglycinamidine synthase: methR_P1424.
5) 2-(Formamido)-N1-(5'-phosphoribosyl)acetamidine <=> Aminoimidazole ribotide. ATP + 2-(Formamido)-N1-(5'-phosphoribosyl)acetamidine <=> ADP + Orthophosphate + Aminoimidazole ribotide (R04208, EC 6.3.3.1). Catalysed by phosphoribosylformylglycinamidine cyclo-ligase: methR_P0878.
6) Aminoimidazole ribotide <=> 5-Carboxyamino-1-(5-phospho-D-ribosyl)imidazole. ATP + Aminoimidazole ribotide + HCO3- <=> ADP + Orthophosphate + 5-Carboxyamino-1-(5-phospho-D-ribosyl)imidazole (R07404, EC 6.3.4.18). Catalysed by 5-(carboxyamino)imidazole ribonucleotide synthase: methR_P3043.
7) 5-Carboxyamino-1-(5-phospho-D-ribosyl)imidazole <=> 1-(5-Phospho-D-ribosyl)-5-amino-4-imidazolecarboxylate (R07405, EC 5.4.99.18). Catalysed by 5-(carboxyamino)imidazole ribonucleotide mutase: methR_P3042.
8) 1-(5-Phospho-D-ribosyl)-5-amino-4-imidazolecarboxylate <=> 1-(5'-Phosphoribosyl)-5-amino-4-(N-succinocarboxamide)-imidazole. ATP + 1-(5-Phospho-D-ribosyl)-5-amino-4-imidazolecarboxylate + L-Aspartate <=> ADP + Orthophosphate + 1-(5'-Phosphoribosyl)-5-amino-4-(N-succinocarboxamide)-imidazole (R04591, EC 6.3.2.6). Catalysed by phosphoribosylaminoimidazole-succinocarboxamide synthase: methR_P3849.
9) 1-(5'-Phosphoribosyl)-5-amino-4-(N-succinocarboxamide)-imidazole <=> 1-(5'-Phosphoribosyl)-5-amino-4-imidazolecarboxamide. 1-(5'-Phosphoribosyl)-5-amino-4-(N-succinocarboxamide)-imidazole <=> Fumarate + 1-(5'-Phosphoribosyl)-5-amino-4-imidazolecarboxamide (R04559, EC 4.3.2.2). Catalysed by adenylosuccinate lyase: methR_P1766.
10) 1-(5'-Phosphoribosyl)-5-amino-4-imidazolecarboxamide <=> 1-(5'-Phosphoribosyl)-5-formamido-4-imidazolecarboxamide. 10-Formyltetrahydrofolate + 1-(5'-Phosphoribosyl)-5-amino-4-imidazolecarboxamide <=> Tetrahydrofolate + 1-(5'-Phosphoribosyl)-5-formamido-4-imidazolecarboxamide (R04560, EC 2.1.2.3). Catalysed by phosphoribosylaminoimidazolecarboxamide formyltransferase / IMP cyclohydrolase: methR_P0151.
11) 1-(5'-Phosphoribosyl)-5-formamido-4-imidazolecarboxamide <=> IMP. IMP + H2O <=> 1-(5'-Phosphoribosyl)-5-formamido-4-imidazolecarboxamide (R01127, EC 3.5.4.10). Catalysed by phosphoribosylaminoimidazolecarboxamide formyltransferase / IMP cyclohydrolase: methR_P0151.

Heme biosynthesis, plants and bacteria, glutamate => heme (module M00121, complete in this genome)
1) L-Glutamate <=> L-Glutamyl-tRNA(Glu). tRNA(Glu) + L-Glutamate + ATP <=> L-Glutamyl-tRNA(Glu) + Diphosphate + AMP (R05578, EC 6.1.1.17). Catalysed by glutamyl-tRNA synthetase: methR_P2275.
2) L-Glutamyl-tRNA(Glu) <=> (S)-4-Amino-5-oxopentanoate. L-Glutamyl-tRNA(Glu) + NADPH + H+ <=> (S)-4-Amino-5-oxopentanoate + tRNA(Glu) + NADP+ (R04109, EC 1.2.1.70). Catalysed by glutamyl-tRNA reductase: methR_P3512.
3) (S)-4-Amino-5-oxopentanoate <=> 5-Aminolevulinate. 5-Aminolevulinate <=> (S)-4-Amino-5-oxopentanoate (R02272, EC 5.4.3.8). Catalysed by glutamate-1-semialdehyde 2,1-aminomutase: methR_P3651.
4) 5-Aminolevulinate <=> Porphobilinogen. 2 5-Aminolevulinate <=> Porphobilinogen + 2 H2O (R00036, EC 4.2.1.24). Catalysed by porphobilinogen synthase: methR_P3451.
5) Porphobilinogen <=> Hydroxymethylbilane. 4 Porphobilinogen + H2O <=> Hydroxymethylbilane + 4 Ammonia (R00084, EC 2.5.1.61). Catalysed by hydroxymethylbilane synthase: methR_P3459.
6) Hydroxymethylbilane <=> Uroporphyrinogen III. Hydroxymethylbilane <=> Uroporphyrinogen III + H2O (R03165, EC 4.2.1.75). Catalysed by uroporphyrinogen-III synthase: methR_P3458.
7) Uroporphyrinogen III <=> Coproporphyrinogen III. Uroporphyrinogen III <=> Coproporphyrinogen III + 4 CO2 (R03197, EC 4.1.1.37). Catalysed by uroporphyrinogen decarboxylase: methR_P0107.
8) Coproporphyrinogen III <=> Protoporphyrinogen IX. Coproporphyrinogen III + Oxygen <=> Protoporphyrinogen IX + 2 CO2 + 2 H2O (R03220, EC 1.3.3.3). Catalysed by coproporphyrinogen III oxidase: methR_P3453. Alternatively: Coproporphyrinogen III + 2 S-Adenosyl-L-methionine <=> Protoporphyrinogen IX + 2 CO2 + 2 L-Methionine + 2 5'-Deoxyadenosine (R06895, EC 1.3.98.3). Catalysed by oxygen-independent coproporphyrinogen III oxidase: methR_P0575.
9) Protoporphyrinogen IX <=> Protoporphyrin. Protoporphyrinogen IX + 3 Acceptor <=> Protoporphyrin + 3 Reduced acceptor (R12605, EC 1.3.99.-). Catalysed by protoporphyrinogen IX oxidase: methR_P2162.
10) Protoporphyrin <=> Heme. Protoporphyrin + Fe2+ <=> Heme + 2 H+ (R00310, EC 4.98.1.1). Catalysed by protoporphyrin/coproporphyrin ferrochelatase: methR_P1941.

Lysine biosynthesis, succinyl-DAP pathway, aspartate => lysine (module M00016, complete in this genome)
1) L-Aspartate <=> 4-Phospho-L-aspartate. ATP + L-Aspartate <=> ADP + 4-Phospho-L-aspartate (R00480, EC 2.7.2.4). Catalysed by aspartate kinase: methR_P2930.
2) 4-Phospho-L-aspartate <=> L-Aspartate 4-semialdehyde. L-Aspartate 4-semialdehyde + Orthophosphate + NADP+ <=> 4-Phospho-L-aspartate + NADPH + H+ (R02291, EC 1.2.1.11). Catalysed by aspartate-semialdehyde dehydrogenase: methR_P1403.
3) L-Aspartate 4-semialdehyde <=> (2S,4S)-4-Hydroxy-2,3,4,5-tetrahydrodipicolinate. L-Aspartate 4-semialdehyde + Pyruvate <=> (2S,4S)-4-Hydroxy-2,3,4,5-tetrahydrodipicolinate + H2O (R10147, EC 4.3.3.7). Catalysed by 4-hydroxy-tetrahydrodipicolinate synthase: methR_P1422.
4) (2S,4S)-4-Hydroxy-2,3,4,5-tetrahydrodipicolinate <=> 2,3,4,5-Tetrahydrodipicolinate. 2,3,4,5-Tetrahydrodipicolinate + NAD+ + H2O <=> (2S,4S)-4-Hydroxy-2,3,4,5-tetrahydrodipicolinate + NADH + H+ (R04198, EC 1.17.1.8). Catalysed by 4-hydroxy-tetrahydrodipicolinate reductase: methR_P2707. Alternatively: 2,3,4,5-Tetrahydrodipicolinate + NADP+ + H2O <=> (2S,4S)-4-Hydroxy-2,3,4,5-tetrahydrodipicolinate + NADPH + H+ (R04199, EC 1.17.1.8). Catalysed by 4-hydroxy-tetrahydrodipicolinate reductase: methR_P2707.
5) 2,3,4,5-Tetrahydrodipicolinate <=> N-Succinyl-2-L-amino-6-oxoheptanedioate. Succinyl-CoA + 2,3,4,5-Tetrahydrodipicolinate + H2O <=> CoA + N-Succinyl-2-L-amino-6-oxoheptanedioate (R04365, EC 2.3.1.117). Catalysed by 2,3,4,5-tetrahydropyridine-2,6-dicarboxylate N-succinyltransferase: methR_P2945.
6) N-Succinyl-2-L-amino-6-oxoheptanedioate <=> N-Succinyl-LL-2,6-diaminoheptanedioate. N-Succinyl-LL-2,6-diaminoheptanedioate + 2-Oxoglutarate <=> N-Succinyl-2-L-amino-6-oxoheptanedioate + L-Glutamate (R04475, EC 2.6.1.17). Catalysed by acetylornithine/N-succinyldiaminopimelate aminotransferase: methR_P1773; N-succinyldiaminopimelate aminotransferase: methR_P2946.
7) N-Succinyl-LL-2,6-diaminoheptanedioate <=> LL-2,6-Diaminoheptanedioate. N-Succinyl-LL-2,6-diaminoheptanedioate + H2O <=> Succinate + LL-2,6-Diaminoheptanedioate (R02734, EC 3.5.1.18). Catalysed by succinyl-diaminopimelate desuccinylase: methR_P2941.
8) LL-2,6-Diaminoheptanedioate <=> meso-2,6-Diaminoheptanedioate (R02735, EC 5.1.1.7). Catalysed by diaminopimelate epimerase: methR_P0818.
9) meso-2,6-Diaminoheptanedioate <=> L-Lysine. meso-2,6-Diaminoheptanedioate <=> L-Lysine + CO2 (R00451, EC 4.1.1.20). Catalysed by diaminopimelate decarboxylase: methR_P0817.

Cobalamin biosynthesis, cobyrinate a,c-diamide => cobalamin (module M00122, complete in this genome)
1) Cob(II)yrinate a,c diamide <=> Adenosyl cobyrinate a,c diamide. 2 ATP + 2 Cob(II)yrinate a,c diamide + [Reduced NADPH---hemoprotein reductase] <=> 2 Triphosphate + 2 Adenosyl cobyrinate a,c diamide + [Oxidized NADPH---hemoprotein reductase] (R12184, EC 2.5.1.17). Catalysed by cob(I)alamin adenosyltransferase: methR_P3226.
2) Adenosyl cobyrinate a,c diamide <=> Adenosyl cobyrinate hexaamide. Adenosyl cobyrinate a,c diamide + 4 L-Glutamine + 4 ATP + 4 H2O <=> Adenosyl cobyrinate hexaamide + 4 L-Glutamate + 4 Orthophosphate + 4 ADP (R05225, EC 6.3.5.10). Catalysed by adenosylcobyric acid synthase: methR_P0223.
3) Adenosyl cobyrinate hexaamide <=> Adenosyl cobinamide. ATP + Adenosyl cobyrinate hexaamide + (R)-1-Aminopropan-2-ol <=> ADP + Orthophosphate + Adenosyl cobinamide (R07302, EC 6.3.1.10). Catalysed by cobalamin biosynthesis protein CobC: methR_P0221; adenosylcobinamide-phosphate synthase: methR_P0222.
4) Adenosyl cobinamide <=> Adenosyl cobinamide phosphate. Adenosyl cobinamide + ATP <=> Adenosyl cobinamide phosphate + ADP (R05221, EC 2.7.1.156). Catalysed by adenosylcobinamide kinase / adenosylcobinamide-phosphate guanylyltransferase: methR_P2065. Alternatively: Adenosyl cobinamide + GTP <=> Adenosyl cobinamide phosphate + GDP (R06558, EC 2.7.1.156). Catalysed by adenosylcobinamide kinase / adenosylcobinamide-phosphate guanylyltransferase: methR_P2065.
* Alternative to steps 3-4: Adenosyl cobyrinate hexaamide <=> Adenosyl cobinamide phosphate. Adenosyl cobyrinate hexaamide + D-1-Aminopropan-2-ol O-phosphate + ATP <=> Adenosyl cobinamide phosphate + ADP + Orthophosphate (R06529, EC 6.3.1.10). Catalysed by cobalamin biosynthesis protein CobC: methR_P0221; adenosylcobinamide-phosphate synthase: methR_P0222.
5) Adenosyl cobinamide phosphate <=> Adenosine-GDP-cobinamide. Adenosyl cobinamide phosphate + GTP <=> Adenosine-GDP-cobinamide + Diphosphate (R05222, EC 2.7.7.62). Catalysed by adenosylcobinamide kinase / adenosylcobinamide-phosphate guanylyltransferase: methR_P2065.
6) New starting compound: Dimethylbenzimidazole <=> N1-(5-Phospho-alpha-D-ribosyl)-5,6-dimethylbenzimidazole. Nicotinate D-ribonucleotide + Dimethylbenzimidazole <=> Nicotinate + N1-(5-Phospho-alpha-D-ribosyl)-5,6-dimethylbenzimidazole + H+ (R04148, EC 2.4.2.21). Catalysed by nicotinate-nucleotide--dimethylbenzimidazole phosphoribosyltransferase: methR_P2066.
7) N1-(5-Phospho-alpha-D-ribosyl)-5,6-dimethylbenzimidazole <=> alpha-Ribazole. N1-(5-Phospho-alpha-D-ribosyl)-5,6-dimethylbenzimidazole + H2O <=> alpha-Ribazole + Orthophosphate (R04594, EC 3.1.3.73). Catalysed by alpha-ribazole phosphatase: methR_P2910.
8) Adenosine-GDP-cobinamide + alpha-Ribazole <=> Cobamide coenzyme. Cobamide coenzyme + GMP <=> Adenosine-GDP-cobinamide + alpha-Ribazole (R05223, EC 2.7.8.26). Catalysed by adenosylcobinamide-GDP ribazoletransferase: methR_P1911.

Pimeloyl-ACP biosynthesis, BioC-BioH pathway, malonyl-ACP => pimeloyl-ACP (module M00572, complete in this genome)
1) Malonyl-[acyl-carrier protein] <=> Malonyl-[acp] methyl ester. S-Adenosyl-L-methionine + Malonyl-[acyl-carrier protein] <=> S-Adenosyl-L-homocysteine + Malonyl-[acp] methyl ester (R09543, EC 2.1.1.197). Catalysed by malonyl-CoA O-methyltransferase: methR_P0667.
2) Malonyl-[acp] methyl ester <=> 3-Ketoglutaryl-[acp] methyl ester. Malonyl-[acp] methyl ester + Malonyl-[acyl-carrier protein] <=> 3-Ketoglutaryl-[acp] methyl ester + CO2 + Acyl-carrier protein (R10115, EC 2.3.1.179, 2.3.1.41). Catalysed by 3-oxoacyl-[acyl-carrier-protein] synthase I: methR_P1620, methR_P2553, methR_P3559; 3-oxoacyl-[acyl-carrier-protein] synthase II: methR_P2506.
3) 3-Ketoglutaryl-[acp] methyl ester <=> 3-Hydroxyglutaryl-[acp] methyl ester. 3-Ketoglutaryl-[acp] methyl ester + NADPH + H+ <=> 3-Hydroxyglutaryl-[acp] methyl ester + NADP+ (R10116, EC 1.1.1.100). Catalysed by 3-oxoacyl-[acyl-carrier protein] reductase: methR_P1604, methR_P2508.
4) 3-Hydroxyglutaryl-[acp] methyl ester <=> Enoylglutaryl-[acp] methyl ester. 3-Hydroxyglutaryl-[acp] methyl ester <=> Enoylglutaryl-[acp] methyl ester + H2O (R10117, EC 4.2.1.59). Catalysed by 3-hydroxyacyl-[acyl-carrier-protein] dehydratase: methR_P2544.
5) Enoylglutaryl-[acp] methyl ester <=> Glutaryl-[acp] methyl ester. Enoylglutaryl-[acp] methyl ester + NADPH + H+ <=> Glutaryl-[acp] methyl ester + NADP+ (R10118, EC 1.3.1.10). Catalysed by enoyl-[acyl-carrier protein] reductase I: methR_P0824.
6) Glutaryl-[acp] methyl ester <=> 3-Ketopimeloyl-[acp] methyl ester. Glutaryl-[acp] methyl ester + Malonyl-[acyl-carrier protein] <=> 3-Ketopimeloyl-[acp] methyl ester + CO2 + Acyl-carrier protein (R10119, EC 2.3.1.179, 2.3.1.41). Catalysed by 3-oxoacyl-[acyl-carrier-protein] synthase I: methR_P1620, methR_P2553, methR_P3559; 3-oxoacyl-[acyl-carrier-protein] synthase II: methR_P2506.
7) 3-Ketopimeloyl-[acp] methyl ester <=> 3-Hydroxypimeloyl-[acp] methyl ester. 3-Ketopimeloyl-[acp] methyl ester + NADPH + H+ <=> 3-Hydroxypimeloyl-[acp] methyl ester + NADP+ (R10120, EC 1.1.1.100). Catalysed by 3-oxoacyl-[acyl-carrier protein] reductase: methR_P1604, methR_P2508.
8) 3-Hydroxypimeloyl-[acp] methyl ester <=> Enoylpimeloyl-[acp] methyl ester. 3-Hydroxypimeloyl-[acp] methyl ester <=> Enoylpimeloyl-[acp] methyl ester + H2O (R10121, EC 4.2.1.59). Catalysed by 3-hydroxyacyl-[acyl-carrier-protein] dehydratase: methR_P2544.
9) Enoylpimeloyl-[acp] methyl ester <=> Pimeloyl-[acyl-carrier protein] methyl ester. Enoylpimeloyl-[acp] methyl ester + NADPH + H+ <=> Pimeloyl-[acyl-carrier protein] methyl ester + NADP+ (R10122, EC 1.3.1.10). Catalysed by enoyl-[acyl-carrier protein] reductase I: methR_P0824.
10) Pimeloyl-[acyl-carrier protein] methyl ester <=> Pimeloyl-[acyl-carrier protein]. Pimeloyl-[acyl-carrier protein] methyl ester + H2O <=> Pimeloyl-[acyl-carrier protein] + Methanol (R09725, EC 3.1.1.85). Catalysed by pimeloyl-[acyl-carrier protein] methyl ester esterase: methR_P0666.

Histidine biosynthesis, PRPP => histidine (module M00026, complete in this genome)
1) 5-Phospho-alpha-D-ribose 1-diphosphate <=> 1-(5-Phospho-D-ribosyl)-ATP. 1-(5-Phospho-D-ribosyl)-ATP + Diphosphate <=> ATP + 5-Phospho-alpha-D-ribose 1-diphosphate (R01071, EC 2.4.2.17). Catalysed by ATP phosphoribosyltransferase: methR_P0766; ATP phosphoribosyltransferase regulatory subunit: methR_P0684.
2) 1-(5-Phospho-D-ribosyl)-ATP <=> Phosphoribosyl-AMP. 1-(5-Phospho-D-ribosyl)-ATP + H2O <=> Phosphoribosyl-AMP + Diphosphate (R04035, EC 3.6.1.31). Catalysed by phosphoribosyl-ATP pyrophosphohydrolase: methR_P3366.
